Sphingolipid metabolism in Legionella pneumophila subsp. pneumophila str. Thunder Bay
Subsystem of 1199191.3 (emmamglass/PATHGENN), a genome-scale metabolic model of Legionella pneumophila subsp. pneumophila str. Thunder Bay. It holds 4 reactions and 5 genes.
The model file names no subsystems; reactions are grouped by the subsystem or pathway that their identifiers have in BiGG, VMH, KEGG or MetaCyc, so a group may be only a fragment of its pathway.
Gene identifiers with a prefix, such as dys:G7050_15260, appear to be sequence matches in KEGG and can belong to other species.

1. Sulfatide sulfohydrolase (rxn06798_c), EC 3.1.6.1, 3.1.6.8
   Sulfatide + H2O <-> Cerebroside + Sulfate + H+  (cytosol)
   Genes: dys:G7050_15260 or meku:HUW50_24125

2. R06099 (rxn15402_c), EC 3.2.1.23
   LacCer + H2O <-> alpha-D-Galactose + Glucocerebroside  (cytosol)
   Genes: kpnk:BN49_2708

3. Sphinganine Nadp 3 Oxidoreductase (rxn31436_c), EC 1.1.1.102
   Sphinganine + NADP <-> 3-Dehydrosphinganine + NADPH + H+  (cytosol)
   Genes: atm:ANT_15530

4. Sphinganine-1-phosphate aldolase (rxn32683_c), EC 4.1.2.27
   Sphinganine 1-phosphate <-> Phosphoethanolamine + Hexadecanal  (cytosol)
   Genes: lpn:lpg2176

Genes: dys:G7050_15260, meku:HUW50_24125, kpnk:BN49_2708, atm:ANT_15530, lpn:lpg2176